ModelinRefCondition_fprica (SystemsBioinformatics/cbmpy): Nitrogen metabolism
Organism: an organism or community that the file does not name
5 reactions.
The model file names no subsystems; reactions are grouped by the subsystem or pathway that their identifiers have in BiGG, VMH, KEGG or MetaCyc, so a group may be only a fragment of its pathway.

1. ferredoxin-nitrate reductase (NAR_syn), EC 1.7.7.2
   2 H+ + 2 Reduced ferredoxin + Nitrate → H2O + 2 Oxidized ferredoxin + Nitric acid  (cytosol)

2. Ferredoxin-Nitrite Reductase (NOR_syn), EC 1.7.7.1
   8 H+ + 6 Reduced ferredoxin + Nitric acid → 2 H2O + Ammonium + 6 Oxidized ferredoxin  (cytosol)

3. Cyanate aminohydrolase (CYNTAH), EC 4.2.1.104
   3 H+ + Bicarbonate + Cyanate → 2 CO2 + Ammonium  (cytosol)

4. L-glutamate_ferredoxin oxidoreductase (GLMS_syn), EC 1.4.7.1
   2 H+ + 2-Oxoglutarate + L-Glutamine + 2 Reduced ferredoxin → 2 L-Glutamate + 2 Oxidized ferredoxin  (cytosol)

5. glycine cleavage system, cytosol (GLYCL_2), EC 1.4.4.2, 1.8.1.4, 2.1.2.10
   NADH + CO2 + Ammonium + 5,10-Methylenetetrahydrofolate → NAD+ + 5,6,7,8-Tetrahydrofolate + Glycine  (cytosol)